One subsystem of 645464.3 (emmamglass/Bacterial_Pathogens_GENRE_Database), a genome-scale metabolic model of Campylobacter jejuni subsp. jejuni M1: 6 reactions and 9 genes.
The model file names no subsystems; reactions are grouped by the subsystem or pathway that their identifiers have in BiGG, VMH, KEGG or MetaCyc, so a group may be only a fragment of its pathway.
Gene identifiers with a prefix, such as cju:C8J_0713, appear to be sequence matches in KEGG and can belong to other species.

1. Phenylalanine Transaminase, EC 2.6.1.1, 2.6.1.5, 2.6.1.57
   L-Glutamate + Phenylpyruvate ⇌ 2-Oxoglutarate + L-Phenylalanine  (cytosol)
   Genes: cju:C8J_0713 or cju:C8J_0294

2. 2-phenylacetamide amidohydrolase, EC 3.5.1.4
   2-Phenylacetamide + H2O + H+ ⇌ PACT + NH3  (cytosol)
   Genes: lagg:B0E33_10030 or vei:Veis_0353

3. Phenylacetate-Coa Ligase, EC 6.2.1.30
   ATP + CoA + PACT → Phenylacetyl-CoA + PPi + AMP + 2 H+  (cytosol)
   Genes: dba:Dbac_1405 or dwd:DSCW_47150

4. N-Benzoylglycine amidohydrolase, EC 3.5.1.32
   Hippurate + H2O ⇌ Glycine + Benzoate  (cytosol)
   Genes: thd:BHV28_17330 or cju:C8J_0924

5. 2-hydroxy-6-ketononotrienedioate hydrolase, EC 3.7.1.-, 3.7.1.14
   2-Hydroxy-6-ketononatrienedioate + H2O → Oxopent-4-enoate + H+ + Fumarate  (cytosol)
   Genes: crx:CRECT_1183

6. 2-Hydroxy-6-Oxonona-2,4-Diene-1,9-Dioate Succinylhydrolase, EC 3.7.1.-, 3.7.1.14
   2-Hydroxy-6-oxonona-2,4-diene-1,9-dioate + H2O → Succinate + H+ + Oxopent-4-enoate  (cytosol)
   Genes: crx:CRECT_1183

Subsystem: Phenylalanine metabolism